Methionine Metabolism in Homo sapiens
Subsystem of Homo sapiens (carrascomj/notebooks), a genome-scale metabolic model of Homo sapiens. It holds 3 reactions and 4 genes.

1. Methionine adenosyltransferase (METAT), EC 2.5.1.6
   ATP + H2O + L-Methionine -> S-Adenosyl-L-methionine + Phosphate + Diphosphate  (cytosol)
   Genes: MAT1A or Mat2ab1 or Mat2ab2
   Rhea 21080, 21081; KEGG R00177; MetaNetX MNXR101407

2. Band membrane protein-methyltransferase (BANDMT)
   S-Adenosyl-L-methionine + Band membrane protein (universal, erythrocyte -> 2.1,3,4.1) <-> S-Adenosyl-L-homocysteine + Band membrane protein (methylated, universal, erythrocyte -> 2.1,3,4.1) + H+  (cytosol)
   MetaNetX MNXR96213

3. Adenosylhomocysteinase (AHCi), EC 3.3.1.1
   S-Adenosyl-L-homocysteine + H2O <-> Adenosine + L-Homocysteine  (cytosol)
   Genes: AHCY
   Rhea 21708, 21709; KEGG R00192; MetaNetX MNXR95492

Genes: MAT1A, Mat2ab1, Mat2ab2, AHCY